One subsystem of AGORA2 Cutibacterium acnes HL072PA1, a genome-scale metabolic model of Cutibacterium acnes HL072PA1, version 2.01: 10 reactions and 13 genes.

reaction | equation | compartment | EC | gene rule | PMID
2-Aminomuconate Reductase | 2-aminomuconate(2-) + H2O + H+ + NADPH => 2-oxoadipate(2-) + NADP+ + Ammonium | cytosol | 1.5.1.- | WP_002515153.1 | -
5-(2-Formylethyl)-4,6-dihydroxypicolinate: NADP+ Oxidoreductase | 5-(beta-Formylethyl)-4,6-dihydroxypicolinate + H2O + NADP+ <=> 5-(beta-Carboxyethyl)-4,6-dihydroxypicolinate + 2 H+ + NADPH | cytosol | - | HMPREF9572_RS01120 or WP_011183651.1 | -
5-(2-Formylethyl)-4,6-dihydroxypicolinate: NAD+ Oxidoreductase | 5-(beta-Formylethyl)-4,6-dihydroxypicolinate + H2O + NAD+ <=> 5-(beta-Carboxyethyl)-4,6-dihydroxypicolinate + 2 H+ + NADH | cytosol | - | WP_011183651.1 or HMPREF9572_RS01120 | -
Catalase | 2 3-hydroxyanthranilate + 4 O2 => Cinnavalininate + 2 Hydrogen peroxide + 4 H+ + 2 superoxide | cytosol | 1.11.1.6 | HMPREF9572_RS02165 or WP_002515777.1 | -
phosphoribosylanthranilate isomerase | N-(5-Phospho-D-ribosyl)anthranilate <=> 1-(2-Carboxyphenylamino)-1-deoxy-D-ribulose 5-phosphate | cytosol | 5.3.1.24 | 765074.3.1549_7.peg | -
indole-3-glycerol-phosphate synthase | 1-(2-Carboxyphenylamino)-1-deoxy-D-ribulose 5-phosphate + H+ => C-(3-Indolyl)-glycerol 3-phosphate + CO2 + H2O | cytosol | 4.1.1.48 | 765074.3.1522_9.peg | -
tryptophan synthase (indoleglycerol phosphate) | C-(3-Indolyl)-glycerol 3-phosphate + L-serine => Glyceraldehyde 3-phosphate + H2O + L-tryptophan | cytosol | 4.2.1.20 | 765074.3.1523_11.peg or 765074.3.1524_10.peg | -
(1S,2R)-1-C-(indol-3-yl)glycerol 3-phosphate | C-(3-Indolyl)-glycerol 3-phosphate <=> Glyceraldehyde 3-phosphate + Indole | cytosol | 4.2.1.20 | (HMPREF9572_RS04310 and HMPREF9572_RS04315) or HMPREF9572_RS01195 | -
tryptophan synthase (indole) | Indole + L-serine => H2O + L-tryptophan | cytosol | 4.2.1.122, 4.2.1.20 | (HMPREF9572_RS04310 and HMPREF9572_RS04315) or HMPREF9572_RS01195 | -
Tryptophanase (L-tryptophan) irreversible | H2O + L-tryptophan => Indole + Ammonium + Pyruvate | cytosol | - | HMPREF9572_RS04635 | -

Subsystem: Tryptophan metabolism